Pathway: Galactose metabolism - Clostridium pasteurianum BC1
KEGG pathway cpas00052
Organism: Clostridium pasteurianum BC1 (Prokaryotes > Bacteria > Clostridia > Clostridium)
Projected from a reference pathway through KEGG orthologs, so not all of it need apply to this organism.
Class: Metabolism > Carbohydrate metabolism

## UDP-Gal biosynthesis, Gal => UDP-Gal (module M00554, complete in this genome)
1) alpha-D-Galactose => alpha-D-Galactose 1-phosphate. ATP + alpha-D-Galactose <=> ADP + alpha-D-Galactose 1-phosphate (R01092, EC 2.7.1.6). Catalysed by galactokinase: Clopa_0706.
2) alpha-D-Galactose 1-phosphate <=> UDP-alpha-D-galactose. UDP-glucose + alpha-D-Galactose 1-phosphate <=> D-Glucose 1-phosphate + UDP-alpha-D-galactose (R00955, EC 2.7.7.12). Catalysed by UDPglucose--hexose-1-phosphate uridylyltransferase: Clopa_0702, Clopa_4335.

## Further reactions
* UDP-alpha-D-galactose <=> UDP-glucose. UDP-glucose <=> UDP-alpha-D-galactose (R00291, EC 5.1.3.2). Catalysed by UDP-glucose 4-epimerase: Clopa_0707, Clopa_0830, Clopa_4076.
* D-Galactonate => 2-Dehydro-3-deoxy-D-galactonate. D-Galactonate <=> 2-Dehydro-3-deoxy-D-galactonate + H2O (R03033, EC 4.2.1.6). Catalysed by galactonate dehydratase: Clopa_0716.
* D-Tagatose 6-phosphate <=> D-Tagatose 1,6-bisphosphate. D-Tagatose 6-phosphate + ATP <=> D-Tagatose 1,6-bisphosphate + ADP (R03236, EC 2.7.1.11). Catalysed by 6-phosphofructokinase 1: Clopa_1337, Clopa_3574, Clopa_4020.
* D-Tagatose 6-phosphate <=> D-Tagatose 1,6-bisphosphate. CTP + D-Tagatose 6-phosphate <=> CDP + D-Tagatose 1,6-bisphosphate (R03237, EC 2.7.1.11). Catalysed by 6-phosphofructokinase 1: Clopa_1337, Clopa_3574, Clopa_4020.
* D-Tagatose 6-phosphate <=> D-Tagatose 1,6-bisphosphate. UTP + D-Tagatose 6-phosphate <=> UDP + D-Tagatose 1,6-bisphosphate (R03238, EC 2.7.1.11). Catalysed by 6-phosphofructokinase 1: Clopa_1337, Clopa_3574, Clopa_4020.
* D-Tagatose 6-phosphate <=> D-Tagatose 1,6-bisphosphate. ITP + D-Tagatose 6-phosphate <=> IDP + D-Tagatose 1,6-bisphosphate (R03239, EC 2.7.1.11). Catalysed by 6-phosphofructokinase 1: Clopa_1337, Clopa_3574, Clopa_4020.
* Galactitol => Galactitol 1-phosphate. Galactitol + Protein N(pi)-phospho-L-histidine <=> Galactitol 1-phosphate + Protein histidine (R05570, EC 2.7.1.200). Catalysed by galactitol PTS system EIIA component: Clopa_0713, Clopa_3766; galactitol PTS system EIIB component: Clopa_0714, Clopa_3765; galactitol PTS system EIIC component: Clopa_0715, Clopa_3764.
* alpha-D-Glucose <=> alpha-D-Glucose 6-phosphate. ATP + alpha-D-Glucose <=> ADP + alpha-D-Glucose 6-phosphate (R01786, EC 2.7.1.2). Catalysed by glucokinase: Clopa_3905, Clopa_3919, Clopa_3927.
* alpha-D-Galactosyl-(1->3)-1D-myo-inositol <=> D-Galactose + myo-Inositol. alpha-D-Galactosyl-(1->3)-1D-myo-inositol + H2O <=> myo-Inositol + D-Galactose (R01194, EC 3.2.1.22). Catalysed by alpha-galactosidase: Clopa_0694.
* Raffinose => Sucrose. Raffinose + H2O <=> D-Galactose + Sucrose (R01103, EC 3.2.1.22). Catalysed by alpha-galactosidase: Clopa_0694.
* Sucrose => D-Glucose + D-Fructose. Sucrose + H2O <=> D-Fructose + D-Glucose (R00801, EC 3.2.1.10, 3.2.1.20, 3.2.1.26). Catalysed by oligo-1,6-glucosidase: Clopa_3757, Clopa_3906, Clopa_3921, Clopa_3926, Clopa_3928, Clopa_3933; alpha-glucosidase: Clopa_3897, Clopa_3902; beta-fructofuranosidase: Clopa_1030, Clopa_3997.
* Raffinose => Melibiose. Raffinose + H2O <=> Melibiose + D-Fructose (R02410, EC 3.2.1.26). Catalysed by beta-fructofuranosidase: Clopa_1030, Clopa_3997.
* Melibiose => D-Galactose + D-Glucose. Melibiose + H2O <=> D-Galactose + D-Glucose (R01101, EC 3.2.1.22). Catalysed by alpha-galactosidase: Clopa_0694.
* Stachyose => D-Galactose + Raffinose. Stachyose + H2O <=> Raffinose + D-Galactose (R03634, EC 3.2.1.22). Catalysed by alpha-galactosidase: Clopa_0694.
* Stachyose => D-Gal alpha 1->6D-Gal alpha 1->6D-Glucose. Stachyose + H2O <=> D-Gal alpha 1->6D-Gal alpha 1->6D-Glucose + D-Fructose (R03635, EC 3.2.1.26). Catalysed by beta-fructofuranosidase: Clopa_1030, Clopa_3997.
* D-Gal alpha 1->6D-Gal alpha 1->6D-Glucose => Melibiose + D-Galactose. D-Gal alpha 1->6D-Gal alpha 1->6D-Glucose + H2O <=> D-Galactose + Melibiose (R05549, EC 3.2.1.22). Catalysed by alpha-galactosidase: Clopa_0694.
* D-Glucose 1-phosphate <=> UDP-glucose. UTP + D-Glucose 1-phosphate <=> Diphosphate + UDP-glucose (R00289, EC 2.7.7.9). Catalysed by UTP--glucose-1-phosphate uridylyltransferase: Clopa_0875, Clopa_0882, Clopa_0918, Clopa_3051.
* D-Glucose 1-phosphate <=> alpha-D-Glucose 6-phosphate (R00959, EC 5.4.2.2). Catalysed by phosphoglucomutase: Clopa_0885, Clopa_3053.
* 3-beta-D-Galactosyl-sn-glycerol <=> Glycerol + D-Galactose. 3-beta-D-Galactosyl-sn-glycerol + H2O <=> D-Galactose + Glycerol (R01104, EC 3.2.1.22). Catalysed by alpha-galactosidase: Clopa_0694.
* Epimelibiose <=> D-Mannose + D-Galactose. Epimelibiose + H2O <=> D-Mannose + D-Galactose (R01329, EC 3.2.1.22). Catalysed by alpha-galactosidase: Clopa_0694.
* Melibiitol <=> D-Sorbitol + D-Galactose. Melibiitol + H2O <=> D-Sorbitol + D-Galactose (R02926, EC 3.2.1.22). Catalysed by alpha-galactosidase: Clopa_0694.
* D-Galactosamine => D-Galactosamine 6-phosphate. D-Galactosamine + Protein N(pi)-phospho-L-histidine <=> D-Galactosamine 6-phosphate + Protein histidine (R08367, EC 2.7.1.-). Catalysed by galactosamine PTS system EIIB component: Clopa_3912.

## Modules complete in this genome
* UDP-Gal biosynthesis, Gal => UDP-Gal (M00554)
